SRR22360817_bin.7 (ParkinsonLab/Chicken_microbiome): genome-scale metabolic model of an organism or community that the file does not name
File SRR22360817_Lachnospiraceae_bin.7_corn_gapFilled_adapted.xml in the GitHub repository ParkinsonLab/Chicken_microbiome.
SRR22360817_bin.7_corn_absorbed_2fibre_gapFilled-adapt

The model has 949 reactions, 904 metabolites and 145 genes. Metabolites by compartment: cytosol 777, extracellular space 122, periplasm 5.

Subsystems (reactions, genes):
- Reactions with no subsystem: 404, 17
- Exchange and demand reactions: 124, 0
- ethanol degradation II: 45, 4
- heterolactic fermentation: 35, 11
- glycolysis III (from glucose): 30, 6
- 1,3-propanediol biosynthesis (engineered): 27, 4
- glycolysis I (from glucose 6-phosphate): 27, 5
- methylglyoxal degradation III: 26, 2
- fatty acid elongation -- saturated: 26, 3
- anteiso-branched-chain fatty acid biosynthesis: 26, 3
- odd iso-branched-chain fatty acid biosynthesis: 26, 3
- even iso-branched-chain fatty acid biosynthesis: 26, 3
- octane oxidation: 25, 1
- hypotaurine degradation: 25, 1
- aromatic biogenic amine degradation (bacteria): 25, 1
- limonene degradation IV (anaerobic): 25, 1
- glycolysis II (from fructose 6-phosphate): 23, 4
- streptorubin B biosynthesis: 23, 2
- L-tryptophan degradation V (side chain pathway): 22, 4
- formaldehyde assimilation II (assimilatory RuMP Cycle): 22, 3
- mycolate biosynthesis: 22, 2
- (5Z)-dodecenoate biosynthesis I: 21, 2
- palmitate biosynthesis II (type II fatty acid synthase): 21, 2
- cis-vaccenate biosynthesis: 21, 2
- stearate biosynthesis II (bacteria and plants): 21, 2
- palmitoleate biosynthesis I (from (5Z)-dodec-5-enoate): 21, 2
- 8-amino-7-oxononanoate biosynthesis I: 21, 2
- gondoate biosynthesis (anaerobic): 21, 2
- oleate biosynthesis IV (anaerobic): 21, 2
- (5Z)-dodecenoate biosynthesis II: 21, 2
- acetylene degradation: 19, 7
- ethanolamine utilization: 19, 7
- (S)-propane-1,2-diol degradation: 19, 7
- palmitate biosynthesis I (type I fatty acid synthase): 18, 3
- pyrimidine deoxyribonucleotides de novo biosynthesis I: 17, 3
- pyrimidine deoxyribonucleotides de novo biosynthesis II: 17, 3
- ethanol degradation I: 17, 3
- L-valine degradation II: 17, 3
- pyruvate fermentation to ethanol I: 17, 3
- pyruvate fermentation to ethanol II: 17, 3
- pyruvate fermentation to ethanol III: 17, 3
- 3-methylbutanol biosynthesis (engineered): 17, 3
- pyruvate fermentation to isobutanol (engineered): 17, 3
- butanol and isobutanol biosynthesis (engineered): 17, 3
- glycogen degradation I: 16, 7
- alpha-tomatine degradation: 15, 1
- pyrimidine deoxyribonucleotides de novo biosynthesis III: 15, 2
- pyrimidine deoxyribonucleotides dephosphorylation: 15, 2
- tunicamycin biosynthesis: 15, 2
- Bifidobacterium shunt: 15, 8
- BIFIDOSHUNT2: 15, 8
- guanine and guanosine salvage II: 14, 2
- gluconeogenesis I: 14, 6
- oleate beta-oxidation: 14, 3
- pyruvate fermentation to hexanol (engineered): 14, 3
- 8-amino-7-oxononanoate biosynthesis IV: 14, 1
- fatty acid beta-oxidation I: 13, 3
- sucrose degradation III (sucrose invertase): 12, 7
- PWY-8279: 12, 2
- mandelate degradation I: 11, 1
- phenylacetate degradation I (aerobic): 11, 2
- benzoyl-CoA degradation I (aerobic): 11, 2
- benzoyl-CoA biosynthesis: 11, 2
- methyl ketone biosynthesis (engineered): 11, 2
- fatty acid salvage: 11, 2
- platensimycin biosynthesis: 11, 2
- adipate biosynthesis: 11, 2
- adipate degradation: 11, 2
- m-cresol degradation: 10, 2
- 2,5-xylenol and 3,5-xylenol degradation: 10, 2
- fatty acid biosynthesis initiation I: 9, 1
- TCA cycle IV (2-oxoglutarate decarboxylase): 8, 2
- partial TCA cycle (obligate autotrophs): 8, 2
- methylaspartate cycle: 8, 2
- TCA cycle V (2-oxoglutarate synthase): 8, 2
- TCA cycle VII (acetate-producers): 8, 2
- TCA cycle VI (Helicobacter): 8, 2
- TCA cycle I (prokaryotic): 8, 2
- pyruvate fermentation to butanol I: 8, 4
- 1,3-dimethylbenzene degradation to 3-methylbenzoate: 8, 2
- 1,4-dimethylbenzene degradation to 4-methylbenzoate: 8, 2
- 3-chlorotoluene degradation II: 8, 2
- toluene degradation to benzoate: 8, 2
- PEPTIDOGLYCANSYN-PWY2: 7, 7
- reductive TCA cycle I: 7, 1
- glycogen degradation II: 7, 2
- L-dopa degradation II (bacterial): 7, 1
- sucrose degradation II (sucrose synthase): 7, 1
- sucrose degradation IV (sucrose phosphorylase): 7, 1
- UDP-N-acetyl-D-glucosamine biosynthesis I: 7, 4
- L-phenylalanine degradation VI (Stickland reaction): 7, 1
- L-tyrosine degradation V (Stickland reaction): 7, 1
- L-tryptophan degradation IV (via indole-3-lactate): 7, 1
- PWY-8017-2: 7, 1
- stearate biosynthesis IV: 7, 1
- NAD salvage pathway II (PNC IV cycle): 6, 4
- NAD salvage pathway I (PNC VI cycle): 6, 4
- adenine and adenosine salvage II: 6, 2
- L-proline biosynthesis I: 6, 2
- D-galactose degradation I (Leloir pathway): 6, 3
- Entner-Doudoroff pathway III (semi-phosphorylative): 6, 3
- starch biosynthesis: 6, 2
- Calvin-Benson-Bassham cycle: 6, 2
- pentose phosphate pathway (non-oxidative branch) II: 6, 2
- L-histidine biosynthesis: 6, 4
- D-phenylglycine degradation: 6, 1
- EXC-STARCH-N27: 6, 3
- UTP and CTP de novo biosynthesis: 5, 2
- gallate degradation III (anaerobic): 5, 5
- UDP-N-acetylmuramoyl-pentapeptide biosynthesis I (meso-diaminopimelate containing): 5, 6
- trehalose degradation I (low osmolarity): 5, 2
- formaldehyde assimilation I (serine pathway): 5, 3
- D-sorbitol degradation I: 5, 1
- chitin derivatives degradation: 5, 3
- pyruvate fermentation to butanoate: 5, 4
- L-arginine degradation VI (arginase 2 pathway): 5, 1
- PWY-8187: 5, 1
- glycogen biosynthesis III (from alpha-maltose 1-phosphate): 5, 3
- inulin degradation: 5, 3
- tRNA charging: 5, 6
- NAD biosynthesis from 2-amino-3-carboxymuconate semialdehyde: 4, 2
- NAD de novo biosynthesis IV (anaerobic): 4, 2
- NAD de novo biosynthesis III: 4, 2
- NAD de novo biosynthesis I (from aspartate): 4, 2
- adenine and adenosine salvage I: 4, 1
- adenine salvage: 4, 1
- (aminomethyl)phosphonate degradation: 4, 1
- glyphosate degradation III: 4, 1
- (S)-lactate fermentation to propanoate, acetate and hydrogen: 4, 5
- reductive glycine pathway of autotrophic CO2 fixation: 4, 2
- UDP-N-acetylmuramoyl-pentapeptide biosynthesis II (lysine-containing): 4, 5
- peptidoglycan recycling I: 4, 5
- UDP-N-acetylmuramoyl-pentapeptide biosynthesis III (meso-diaminopimelate containing): 4, 5
- ethylene glycol biosynthesis (engineered): 4, 2
- erythritol biosynthesis I: 4, 2
- N-acetylglucosamine degradation I: 4, 2
- GDP-mannose biosynthesis: 4, 1
- 1,5-anhydrofructose degradation: 4, 1
- sucrose biosynthesis III: 4, 1
- formaldehyde oxidation I: 4, 1
- GDP-L-fucose biosynthesis I (from GDP-D-mannose): 4, 1
- sedoheptulose bisphosphate bypass: 4, 1
- pyrimidine deoxyribonucleotides biosynthesis from CTP: 4, 2
- L-arabinose degradation I: 4, 2
- ethylene glycol degradation: 4, 1
- L-lactaldehyde degradation (anaerobic): 4, 1
- PWY-8440: 4, 1
- FUCDEGRA-NP: 4, 1
- L-glutamate degradation V (via hydroxyglutarate): 4, 2
- glutaryl-CoA degradation: 4, 2
- pyruvate fermentation to butanol II (engineered): 4, 2
- acetate conversion to acetyl-CoA: 3, 0
- L-isoleucine biosynthesis V: 3, 0
- cis-genanyl-CoA degradation: 3, 0
- PWY-8328: 3, 0
- ammonia assimilation cycle III: 3, 1
- L-glutamine biosynthesis I: 3, 1
- ammonia assimilation cycle II: 3, 1
- L-aspartate degradation II (aerobic): 3, 1
- L-aspartate degradation III (anaerobic): 3, 1
- L-arginine biosynthesis II (acetyl cycle): 3, 2
- glucose and glucose-1-phosphate degradation: 3, 1
- trehalose degradation II (cytosolic): 3, 1
- trehalose degradation IV: 3, 1
- GDP-glucose biosynthesis: 3, 1
- L-lysine degradation I: 3, 2
- L-lysine degradation X: 3, 2
- photorespiration II: 3, 2
- sucrose degradation VII (sucrose 3-dehydrogenase): 3, 0
- sucrose degradation I (sucrose phosphotransferase): 3, 0
- CMP-legionaminate biosynthesis I: 3, 3
- GDP-D-rhamnose biosynthesis: 3, 1
- GDP-6-deoxy-D-talose biosynthesis: 3, 1
- Entner-Doudoroff shunt: 3, 1
- D-galacturonate degradation I: 3, 1
- 4-deoxy-L-threo-hex-4-enopyranuronate degradation: 3, 1
- D-fructuronate degradation: 3, 1
- D-glucosaminate degradation: 3, 1
- 3,6-anhydro-alpha-L-galactopyranose degradation: 3, 1
- biotin-carboxyl carrier protein assembly: 3, 1
- trehalose biosynthesis IV: 3, 2
- pyrimidine deoxyribonucleosides degradation: 3, 1
- PYR-TO-BUT-NADPH: 3, 1
- N-acetyl-D-galactosamine degradation: 3, 2
- D-galactosamine and N-acetyl-D-galactosamine degradation: 3, 2
- L-rhamnose degradation I: 3, 1
- L-isoleucine degradation I: 3, 1
- ethylmalonyl-CoA pathway: 3, 1
- PWY-8425: 3, 1
- L-valine degradation I: 3, 1
- methylerythritol phosphate pathway I: 3, 3
- methylerythritol phosphate pathway II: 3, 3
- thioredoxin pathway: 3, 2
- NAD salvage pathway III (to nicotinamide riboside): 2, 2
- NAD biosynthesis III (from nicotinamide): 2, 1
- NAD salvage pathway IV (from nicotinamide riboside): 2, 1
- Dummy subsystem: 2, 1
- adenine and adenosine salvage III: 2, 1
- guanine and guanosine salvage: 2, 1
- L-carnitine degradation III: 2, 2
- L-malate degradation II: 2, 2
- methylgallate degradation: 2, 2
- protocatechuate degradation I (meta-cleavage pathway): 2, 2
- L-lysine fermentation to acetate and butanoate: 2, 4
- acetate and ATP formation from acetyl-CoA I: 2, 4
- pyruvate fermentation to acetate II: 2, 4
- purine nucleobases degradation II (anaerobic): 2, 4
- lactate fermentation to acetate, CO2 and hydrogen (Desulfovibrionales): 2, 4
- L-ornithine biosynthesis I: 2, 2
- L-arginine biosynthesis III (via N-acetyl-L-citrulline): 2, 2
- CMP phosphorylation: 2, 1
- UTP and CTP dephosphorylation II: 2, 1
- UTP and CTP dephosphorylation I: 2, 1
- pyruvate fermentation to lactate: 2, 1
- PWY-8086-GS: 2, 1
- D-xylose degradation IV: 2, 1
- methanofuran biosynthesis: 2, 1
- TYR-DEG-4HPAC: 2, 1
- putrescine degradation I: 2, 1
- putrescine degradation IV: 2, 1
- putrescine degradation V: 2, 1
- L-threonine degradation I: 2, 4
- inosine 5'-phosphate degradation: 2, 1
- guanosine ribonucleotides de novo biosynthesis: 2, 1
- myo-inositol degradation I: 2, 3
- 4-hydroxymandelate degradation: 2, 0
- 4-nitrotoluene degradation I: 2, 2
- p-cymene degradation to p-cumate: 2, 2
- (-)-dehydrodiconiferyl alcohol degradation: 2, 2
- pentose phosphate pathway (non-oxidative branch): 2, 1
- pentose phosphate pathway (partial): 2, 1
- trehalose degradation VI (periplasmic): 2, 1
- pyrimidine ribonucleosides degradation: 2, 1
- N10-formyl-tetrahydrofolate biosynthesis: 2, 1
- pyrimidine deoxyribonucleosides salvage: 2, 1
- L-lysine biosynthesis I: 2, 2
- glycerol degradation III: 2, 1
- 1,2-propanediol biosynthesis from lactate (engineered): 2, 1
- lactose and galactose degradation I: 2, 2
- 5-aminoimidazole ribonucleotide biosynthesis I: 2, 2
- adenosylcobalamin biosynthesis from adenosylcobinamide-GDP I: 2, 1
- adeninyl adenosylcobamide biosynthesis from adenosylcobinamide-GDP: 2, 1
- 2-methyladeninyl adenosylcobamide biosynthesis from adenosylcobinamide-GDP: 2, 1
- 5-methoxy-6-methylbenzimidazolyl adenosylcobamide biosynthesis from adenosylcobinamide-GDP: 2, 1
- 5-methoxybenzimidazolyl adenosylcobamide biosynthesis from adenosylcobinamide-GDP: 2, 1
- 5-methylbenzimidazolyl adenosylcobamide biosynthesis from adenosylcobinamide-GDP: 2, 1
- 5-hydroxybenzimidazolyl adenosylcobamide biosynthesis from adenosylcobinamide-GDP: 2, 1
- benzimidazolyl adenosylcobamide biosynthesis from adenosylcobinamide-GDP: 2, 1
- pyridoxal 5'-phosphate biosynthesis I: 2, 1
- L-serine biosynthesis I: 2, 1
- 2FLHYD: 2, 1
- L-asparagine biosynthesis III (tRNA-dependent): 2, 1
- glycogen biosynthesis I (from ADP-D-Glucose): 2, 1
- L-alanine biosynthesis III: 2, 2
- molybdopterin biosynthesis: 2, 2
- thiazole component of thiamine diphosphate biosynthesis II: 2, 2
- thiazole component of thiamine diphosphate biosynthesis I: 2, 2
- [2Fe-2S] iron-sulfur cluster biosynthesis: 2, 2
- tRNA-uridine 2-thiolation and selenation (bacteria): 2, 2
- bis(guanylyl molybdopterin) cofactor sulfurylation: 2, 2
- cytidylyl molybdenum cofactor sulfurylation: 2, 2
- THIAZOLE-SYN-GS1: 2, 2
- bile acid 7alpha-dehydroxylation: 2, 1
- bile acid 7beta-dehydroxylation: 2, 1
- BAI-PWY: 2, 1
- tetrapyrrole biosynthesis I (from glutamate): 1, 1
- tetrapyrrole biosynthesis II (from glycine): 1, 1
- sulfoacetaldehyde degradation I: 1, 2
- sulfolactate degradation II: 1, 2
- L-alanine degradation II (to D-lactate): 1, 1
- L-alanine biosynthesis II: 1, 1
- PWY-8189: 1, 1
- trans-4-hydroxy-L-proline degradation II: 1, 1
- L-arabinose degradation III: 1, 1
- D-galacturonate degradation II: 1, 1
- D-galactarate degradation II: 1, 1
- D-glucarate degradation II: 1, 1
- D-glucuronate degradation II: 1, 1
- L-lyxonate degradation: 1, 1
- D-xylose degradation V: 1, 1
- purine nucleobases degradation I (anaerobic): 1, 2
- glycine degradation (Stickland reaction): 1, 2
- glyoxylate cycle: 1, 1
- glycine biosynthesis III: 1, 1
- L-alanine degradation I: 1, 1
- ansatrienin biosynthesis: 1, 1
- PWY-8072: 1, 1
- UDP-N-acetyl-D-galactosamine biosynthesis I: 1, 1
- mycolyl-arabinogalactan-peptidoglycan complex biosynthesis: 1, 1
- UDP-alpha-D-galactose biosynthesis: 1, 1
- teichuronic acid biosynthesis (B. subtilis 168): 1, 1
- UDP-2,3-diacetamido-2,3-dideoxy-alpha-D-mannuronate biosynthesis: 1, 1
- UDP-N-acetyl-alpha-D-galactosaminuronate biosynthesis: 1, 1
- aminopropylcadaverine biosynthesis: 1, 1
- PWY0-1601: 1, 1
- desferrioxamine E biosynthesis: 1, 1
- desferrioxamine B biosynthesis: 1, 1
- bisucaberin biosynthesis: 1, 1
- L-tryptophan degradation VI (via tryptamine): 1, 1
- GDP-N-formyl-alpha-D-perosamine biosynthesis: 1, 0
- GDP-D-perosamine biosynthesis: 1, 0
- GDP-L-colitose biosynthesis: 1, 0
- GDP-mycosamine biosynthesis: 1, 0
- PWY-8225: 1, 0
- glycerol degradation V: 1, 1
- glycerol degradation II: 1, 1
- D-galactonate degradation: 1, 1
- L-glucose degradation: 1, 1
- 2'-deoxy-alpha-D-ribose 1-phosphate degradation: 1, 1
- 2-deoxy-D-ribose degradation I: 1, 1
- histamine biosynthesis: 1, 1
- streptomycin biosynthesis: 1, 2
- myo-inositol degradation II: 1, 2
- xanthine and xanthosine salvage: 1, 1
- aminopropanol phosphate biosynthesis II: 1, 1
- L-threonine degradation III (to methylglyoxal): 1, 1
- L-threonine degradation II: 1, 1
- methylamine degradation II: 1, 1
- xylitol degradation: 1, 1
- L-leucine degradation I: 1, 1
- L-lysine biosynthesis II: 1, 1
- L-lysine biosynthesis III: 1, 1
- L-lysine biosynthesis VI: 1, 1
- dipicolinate biosynthesis: 1, 1
- dTDP-L-rhamnose biosynthesis: 1, 1
- dTDP-D-forosamine biosynthesis: 1, 1
- dTDP-D-desosamine biosynthesis: 1, 1
- dTDP-3-acetamido-alpha-D-fucose biosynthesis: 1, 1
- dTDP-D-olivose, dTDP-D-oliose and dTDP-D-mycarose biosynthesis: 1, 1
- dTDP-L-olivose biosynthesis: 1, 1
- dTDP-L-mycarose biosynthesis: 1, 1
- dTDP-L-megosamine biosynthesis: 1, 1
- dTDP-4-O-demethyl-beta-L-noviose biosynthesis: 1, 1
- dTDP-D-beta-fucofuranose biosynthesis: 1, 1
- dTDP-N-acetylthomosamine biosynthesis: 1, 1
- dTDP-N-acetylviosamine biosynthesis: 1, 1
- dTDP-3-acetamido-3,6-dideoxy-alpha-D-glucose biosynthesis: 1, 1
- dTDP-6-deoxy-alpha-D-allose biosynthesis: 1, 1
- dTDP-alpha-D-mycaminose biosynthesis: 1, 1
- dTDP-beta-L-4-epi-vancosamine biosynthesis: 1, 1
- dTDP-beta-L-digitoxose biosynthesis: 1, 1
- dTDP-D-ravidosamine and dTDP-4-acetyl-D-ravidosamine biosynthesis: 1, 1
- dTDP-L-daunosamine biosynthesis: 1, 1
- dTDP-sibirosamine biosynthesis: 1, 1
- 3-dehydroquinate biosynthesis I: 1, 1
- galactitol degradation: 1, 1
- fructose degradation: 1, 1
- L-tryptophan biosynthesis: 1, 1
- TRPSYN-PWY2: 1, 1
- 5-aminoimidazole ribonucleotide biosynthesis II: 1, 1
- tetrahydrofolate salvage from 5,10-methenyltetrahydrofolate: 1, 1
- adenosylcobinamide-GDP biosynthesis from cobyrinate a,c-diamide: 1, 1
- 4-oxopentanoate degradation: 1, 1
- di-trans,poly-cis-undecaprenyl phosphate biosynthesis: 1, 1
- L-lyxose degradation: 1, 1
- L-ascorbate degradation I (bacterial, anaerobic): 1, 1
- L-ascorbate degradation II (bacterial, aerobic): 1, 1
- androstenedione degradation: 1, 1
- cholesterol degradation to androstenedione I (cholesterol oxidase): 1, 1
- cholesterol degradation to androstenedione II (cholesterol dehydrogenase): 1, 1
- (R)- and (S)-3-hydroxybutanoate biosynthesis (engineered): 1, 1
- 2-methylpropene degradation: 1, 1
- methyl tert-butyl ether degradation: 1, 1
- androstenedione degradation II (anaerobic): 1, 1
- arsenate detoxification III (mycothiol): 1, 2
- arsenate detoxification II: 1, 2
- roxarsone degradation I: 1, 2
- arsenate detoxification I: 1, 2
- inosine-5'-phosphate biosynthesis I: 1, 1
- IMPSYN-HIGH-HCO3: 1, 1
- biotin biosynthesis from 8-amino-7-oxononanoate I: 1, 1
- biotin biosynthesis from 8-amino-7-oxononanoate II: 1, 1
- biotin biosynthesis from 8-amino-7-oxononanoate III: 1, 1
- pyrimidine deoxyribonucleotide phosphorylation: 1, 1
- alpha-diglucosyldiacylglycerol biosynthesis: 1, 1
- polymyxin resistance: 1, 1
- cob(II)yrinate a,c-diamide biosynthesis I (early cobalt insertion): 1, 1
- LNT-DEGRADATION: 1, 1
- L-malate degradation I: 1, 1
- L-proline degradation I: 1, 1
- proline to cytochrome bo oxidase electron transfer: 1, 1
- (5R)-carbapenem carboxylate biosynthesis: 1, 1
- (1,4)-beta-D-xylan degradation: 1, 1

Biomass reaction Bacterial Gram-positive biomass reaction: 36.5026 H2O + 0.00516549 NAD + 41.3099 ATP + 0.00516549 FAD + 0.00516549 NADP + 0.00516549 CoA + 0.302882 L-Glutamate + 0.302882 L-Glutamine + 0.31049 L-Alanine + 0.475007 Glycine + 0.0652348 GTP + 0.375631 L-Lysine + 0.00729432 Sulfate + 0.0434226 UTP + 0.0401911 CTP + 0.0632392 L-Tryptophan + 0.204458 L-Phenylalanine + 0.128856 L-Tyrosine + 0.0950965 L-Histidine + 0.186865 L-Proline + 0.21682 L-Threonine + 0.02779 dGTP + 0.0142772 TTP + 0.00516549 10-Formyltetrahydrofolate + 0.00516549 Tetrahydrofolate + 0.00189231 Bactoprenyl diphosphate + 0.00516549 Heme + 0.403209 L-Leucine + 0.00729432 Co2+ + 0.357087 L-Valine + 0.313819 L-Isoleucine + 0.00729432 fe3 + 0.131709 L-Methionine + 0.00516549 ACP + 0.172125 L-Asparagine + 0.00729432 Fe2+ + 0.00729432 K+ + 0.00516549 GSH + 0.0660921 L-Cysteine + 0.00516549 S-Adenosyl-L-methionine + 0.172125 L-Aspartate + 0.00729432 Cl- + 0.00729432 Cu2+ + 0.25153 L-Serine + 0.0142772 dATP + 0.02779 dCTP + 0.224428 L-Arginine + 0.00729432 Ca2+ + 0.00729432 Zn2+ + 0.00729432 Mg + 0.00729432 Mn2+ + 0.00516549 TPP + 0.00516549 Putrescine + 0.00516549 Spermidine + 0.00516549 5-Methyltetrahydrofolate + 0.00516549 Pyridoxal phosphate + 0.00516549 Riboflavin + 0.00516549 Calomide + 0.00516549 Siroheme + 0.00868944 Phosphatidylglycerol dioctadecanoyl + 0.00868944 Stearoylcardiolipin (B. subtilis) + 0.00868944 Diisoheptadecanoylphosphatidylglycerol + 0.00868944 Isoheptadecanoylcardiolipin (B. subtilis) + 0.00868944 Dianteisoheptadecanoylphosphatidylglycerol + 0.00868944 Anteisoheptadecanoylcardiolipin (B. subtilis) + 0.00868944 phosphatidylethanolamine dioctadecanoyl + 0.00868944 Dianteisoheptadecanoylphosphatidylethanolamine + 0.00868944 Diisoheptadecanoylphosphatidylethanolamine + 0.00189231 tcam + 0.00189231 Peptidoglycan polymer (n subunits) + 0.00189231 glycerol teichoic acid (n=45), linked, unsubstituted + 0.00189231 glycerol teichoic acid (n=45), linked, D-ala substituted + 0.00189231 glycerol teichoic acid (n=45), linked, glucose substituted + 0.00189231 Stearoyllipoteichoic acid (n=24), linked, unsubstituted + 0.00189231 Isoheptadecanoyllipoteichoic acid (n=24), linked, unsubstituted + 0.00189231 Anteisoheptadecanoyllipoteichoic acid (n=24), linked, unsubstituted + 0.00189231 Stearoyllipoteichoic acid (n=24), linked, glucose substituted + 0.00189231 Isoheptadecanoyllipoteichoic acid (n=24), linked, glucose substituted + 0.00189231 Anteisoheptadecanoyllipoteichoic acid (n=24), linked, glucose substituted + 0.00189231 Stearoyllipoteichoic acid (n=24), linked, N-acetyl-D-glucosamine + 0.00189231 Isoheptadecanoyllipoteichoic acid (n=24), linked, N-acetyl-D-glucosamine + 0.00189231 Anteisoheptadecanoyllipoteichoic acid (n=24), linked, N-acetyl-D-glucosamine + 0.00189231 Stearoyllipoteichoic acid (n=24), linked, D-alanine substituted + 0.00189231 Isoheptadecanoyllipoteichoic acid (n=24), linked, D-alanine substituted + 0.00189231 Anteisoheptadecanoyllipoteichoic acid (n=24), linked, D-alanine substituted => 41.257 H+ + 0.285898 PPi + 41.257 ADP + 41.2497 Phosphate + 0.00516549 Dimethylbenzimidazole + 0.00516549 apo-ACP + 0.00516549 Cobinamide + 0.00756924 Peptidoglycan polymer (n-1 subunits) + Biomass